Cardiolipin Biosynthesis CL(18:1(9Z)/16:0/18:1(9Z)/22:5(4Z,7Z,10Z,13Z,16Z)) (SMP0079096, PW080112)

Organism: Bos taurus
Category: Metabolic

Summary:
Cardiolipin (CL) is an important component of the inner mitochondrial membrane where it constitutes about 20% of the total lipid composition. It is essential for the optimal function of numerous enzymes that are involved in mitochondrial energy metabolism. (Wikipedia) Cardiolipin biosynthesis occurs mainly in the mitochondria, but there also exists an alternative synthesis route for CDP-diacylglycerol that takes place in the endoplasmic reticulum. This second route may supplement this pathway. All membrane-localized enzymes are coloured dark green in the image. First, dihydroxyacetone phosphate (or glycerone phosphate) from glycolysis is used by the cytosolic enzyme glycerol-3-phosphate dehydrogenase [NAD(+)] to synthesize sn-glycerol 3-phosphate. Second, the mitochondrial outer membrane enzyme glycerol-3-phosphate acyltransferase esterifies an acyl-group to the sn-1 position of sn-glycerol 3-phosphate to form 1-acyl-sn-glycerol 3-phosphate (lysophosphatidic acid or LPA). Third, the enzyme 1-acyl-sn-glycerol-3-phosphate acyltransferase converts LPA into phosphatidic acid (PA or 1,2-diacyl-sn-glycerol 3-phosphate) by esterifying an acyl-group to the sn-2 position of the glycerol backbone. PA is then transferred to the inner mitochondrial membrane to continue cardiolipin synthesis. Fourth, magnesium-dependent phosphatidate cytidylyltransferase catalyzes the conversion of PA into CDP-diacylglycerol. Fifth, CDP-diacylglycerol--glycerol-3-phosphate 3-phosphatidyltransferase synthesizes phosphatidylglycerophosphate (PGP). Sixth, phosphatidylglycerophosphatase and protein-tyrosine phosphatase dephosphorylates PGP to form phosphatidylglycerol (PG). Last, cardiolipin synthase catalyzes the synthesis of cardiolipin by transferring a phosphatidyl group from a second CDP-diacylglycerol to PG. It requires a divalent metal cation cofactor.

Proteins:
Glycerol-3-phosphate dehydrogenase [NAD(+)], cytoplasmic (GPD1, Q5EA88); Phosphatidate cytidylyltransferase 2 (CDS2, A0JNC1); Dihydroxyacetone phosphate acyltransferase (GNPAT, A4IF87); CDP-diacylglycerol--glycerol-3-phosphate 3-phosphatidyltransferase, mitochondrial (PGS1, Q2KJ28); CRLS1 protein (CRLS1, A5PJS7); Protein tyrosine phosphatase, mitochondrial 1 (PTPMT1, Q2NKZ7); 1-acyl-sn-glycerol-3-phosphate acyltransferase delta (AGPAT4, Q5E9R2)

Metabolites:
CDP-DG(18:1(9Z)/16:0); CDP-DG(18:1(9Z)/22:5(4Z,7Z,10Z,13Z,16Z)); CL(18:1(9Z)/16:0/18:1(9Z)/22:5(4Z,7Z,10Z,13Z,16Z)); Coenzyme A; Cytidine monophosphate; Cytidine triphosphate; Dihydroxyacetone phosphate; Glycerol 3-phosphate; Hydrogen Ion; LPA(18:1(9Z)/0:0); NAD; NADH; Oleoyl-CoA; PA(18:1(9Z)/16:0); PG(18:1(9Z)/16:0); PGP(18:1(9Z)/16:0); Palmityl-CoA; Phosphate; Pyrophosphate; Water

Reactions:
1. NADH + Dihydroxyacetone phosphate + Hydrogen Ion => NAD + Glycerol 3-phosphate; catalysed by Glycerol-3-phosphate dehydrogenase [NAD(+)], cytoplasmic (GPD1)
2. Oleoyl-CoA + Glycerol 3-phosphate => Coenzyme A + LPA(18:1(9Z)/0:0); catalysed by Dihydroxyacetone phosphate acyltransferase (GNPAT)
3. LPA(18:1(9Z)/0:0) + Palmityl-CoA => Coenzyme A + PA(18:1(9Z)/16:0); catalysed by 1-acyl-sn-glycerol-3-phosphate acyltransferase delta (AGPAT4)
4. Transport: PA(18:1(9Z)/16:0) [Mitochondrial Outer Membrane] => PA(18:1(9Z)/16:0) [Mitochondrial Inner Membrane]
5. PA(18:1(9Z)/16:0) + Cytidine triphosphate => CDP-DG(18:1(9Z)/16:0) + Pyrophosphate; catalysed by Phosphatidate cytidylyltransferase 2 (CDS2); EC 2.7.7.41
6. CDP-DG(18:1(9Z)/16:0) + Glycerol 3-phosphate => Cytidine monophosphate + PGP(18:1(9Z)/16:0); catalysed by CDP-diacylglycerol--glycerol-3-phosphate 3-phosphatidyltransferase, mitochondrial (PGS1); EC 2.7.8.5
7. PGP(18:1(9Z)/16:0) + Water => PG(18:1(9Z)/16:0) + Phosphate; catalysed by Protein tyrosine phosphatase, mitochondrial 1 (PTPMT1)
8. CDP-DG(18:1(9Z)/22:5(4Z,7Z,10Z,13Z,16Z)) + PG(18:1(9Z)/16:0) => CL(18:1(9Z)/16:0/18:1(9Z)/22:5(4Z,7Z,10Z,13Z,16Z)) + Cytidine monophosphate; catalysed by CRLS1 protein (CRLS1)

Linked pathways:
Glycolysis via Dihydroxyacetone phosphate